One subsystem of Path2Models BMID000000140220, a genome-scale metabolic model of Chromobacterium violaceum (strain ATCC 12472 / DSM 30191 / JCM 1249 / NBRC 12614 / NCIMB 9131 / NCTC 9757): 12 reactions and 10 genes.
The model assigns no subsystems; reactions are grouped by the KEGG pathway of their KEGG reaction, so a group may be only a fragment of its pathway. Arrows are two-way because the pipeline did not curate directions.

reaction | equation | compartment | EC | gene rule | PMID
alpha-D-Glucose 1-phosphate 1,6-phosphomutase | alpha-D-glucose 6-phosphate(2-) <=> alpha-D-glucose 1-phosphate(2-) | intracellular | 5.4.2.10, 5.4.2.2, 5.4.2.5, 5.4.2.6, 5.4.2.8 | CV_RS10630 [CV_2172] or MetaCyc_GHUD_2227_MONOMER or MetaCyc_GHUD_3891_MONOMER | -
UTP:alpha-D-glucose-1-phosphate uridylyltransferase | H(+) + diphosphate(3-) + UDP-D-glucose(2-) <=> H(+) + UTP (3-) + alpha-D-glucose 1-phosphate(2-) | intracellular | 2.7.7.9 | galU [CV_3901] or MetaCyc_GHUD_3997_MONOMER | -
UDP-glucose:alpha-D-galactose-1-phosphate uridylyltransferase | alpha-D-galactose 1-phosphate(2-) + UDP-D-glucose(2-) <=> alpha-D-glucose 1-phosphate(2-) + UDP-alpha-D-galactose | intracellular | 2.7.7.12 | - | -
UDP-glucose 4-epimerase | UDP-D-glucose(2-) <=> UDP-alpha-D-galactose | intracellular | 5.1.3.2 | CV_RS19220 [CV_3884] or MetaCyc_GHUD_3980_MONOMER | -
UDP-D-galactopyranose furanomutase | UDP-alpha-D-galactose <=> UDP-alpha-D-galactofuranose | intracellular | 5.4.99.9 | - | -
UTP:D-Tagatose 6-phosphate 1-phosphotransferase | 2 H(+) + D-tagatose 1,6-bisphosphate + UDP <=> UTP (3-) + D-tagatofuranose 6-phosphate(2-) | intracellular | 2.7.1.11 | CV_RS08555 [CV_1745] | -
ATP:D-tagatose-6-phosphate 1-phosphotransferase | H(+) + D-tagatose 1,6-bisphosphate + ADP <=> ATP + D-tagatofuranose 6-phosphate(2-) | intracellular | 2.7.1.11, 2.7.1.144, 2.7.1.145, 2.7.1.56 | CV_RS08555 [CV_1745] | -
CTP:D-Tagatose 6-phosphate 1-phosphotransferase | 2 H(+) + D-tagatose 1,6-bisphosphate + CDP <=> CTP(3-) + D-tagatofuranose 6-phosphate(2-) | intracellular | 2.7.1.11 | CV_RS08555 [CV_1745] | -
ITP:D-Tagatose 6-phosphate 1-phosphotransferase | 2 H(+) + D-tagatose 1,6-bisphosphate + IDP <=> ITP(3-) + D-tagatofuranose 6-phosphate(2-) | intracellular | 2.7.1.11 | CV_RS08555 [CV_1745] | -
ATP:alpha-D-glucose 6-phosphotransferase | H(+) + alpha-D-glucose 6-phosphate(2-) + ADP <=> ATP + alpha-D-glucose | intracellular | 2.7.1.1, 2.7.1.2 | CV_RS00655 [CV_0147] | -
alpha-D-Glucose 6-phosphate phosphohydrolase | H2O + alpha-D-glucose 6-phosphate(2-) <=> phosphate + alpha-D-glucose | intracellular | 3.1.3.9 | CV_RS00655 [CV_0147] | -
N-acetyl-D-galactosamine 6-phosphate amidohydrolase | H2O + N-acetyl-D-galactosamine 6-phosphate <=> acetate + D-galactosamine 6-phosphate | intracellular | 3.5.1.25 | MetaCyc_GHUD_566_MONOMER | -

Subsystem: Galactose metabolism